SRR9274807.asm1 (Gibbons-Lab/2021_microbiome_course_data): Purine and Pyrimidine Biosynthesis
Organism: an organism or community that the file does not name
28 reactions and 32 genes.
The model file names no subsystems; reactions are grouped by the subsystem or pathway that their identifiers have in BiGG, VMH, KEGG or MetaCyc, so a group may be only a fragment of its pathway.

1. Adenylosuccinate synthase, EC 6.3.4.4
   L-Aspartate + GTP + IMP -> N6-(1,2-Dicarboxyethyl)-AMP + GDP + 2 H+ + Phosphate  (cytosol)
   Genes: k141_23_11

2. Adenylsuccinate lyase, EC 4.3.2.2
   N6-(1,2-Dicarboxyethyl)-AMP <-> AMP + Fumarate  (cytosol)
   Genes: k141_67_33 or k141_8_64

3. Adenylosuccinate lyase, EC 4.3.2.2
   (S)-2-[5-Amino-1-(5-phospho-D-ribosyl)imidazole-4-carboxamido]succinate <-> 5-Amino-1-(5-Phospho-D-ribosyl)imidazole-4-carboxamide + Fumarate  (cytosol)
   Genes: k141_67_33 or k141_8_64

4. Phosphoribosylaminoimidazolecarboxamide formyltransferase, EC 2.1.2.3
   10-Formyltetrahydrofolate + 5-Amino-1-(5-Phospho-D-ribosyl)imidazole-4-carboxamide <-> 5-Formamido-1-(5-phospho-D-ribosyl)imidazole-4-carboxamide + 5,6,7,8-Tetrahydrofolate  (cytosol)
   Genes: k141_7_26

5. IMP cyclohydrolase, EC 2.1.2.3, 3.5.4.10
   H2O + IMP <-> 5-Formamido-1-(5-phospho-D-ribosyl)imidazole-4-carboxamide  (cytosol)
   Genes: k141_7_26

6. Phosphoribosylglycinamide formyltransferase, EC 2.1.2.2
   10-Formyltetrahydrofolate + N1-(5-Phospho-D-ribosyl)glycinamide <-> N2-Formyl-N1-(5-phospho-D-ribosyl)glycinamide + H+ + 5,6,7,8-Tetrahydrofolate  (cytosol)
   Genes: k141_8_110 or k141_8_130

7. Phosphoribosylformylglycinamidine synthase, EC 6.3.5.3
   ATP + N2-Formyl-N1-(5-phospho-D-ribosyl)glycinamide + L-Glutamine + H2O -> ADP + 2-(Formamido)-N1-(5-phospho-D-ribosyl)acetamidine + L-Glutamate + 2 H+ + Phosphate  (cytosol)
   Genes: k141_8_112

8. Phosphoribosylaminoimidazole synthase, EC 6.3.3.1
   ATP + 2-(Formamido)-N1-(5-phospho-D-ribosyl)acetamidine -> ADP + 5-amino-1-(5-phospho-D-ribosyl)imidazole + H+ + Phosphate  (cytosol)
   Genes: k141_8_129 or k141_8_130

9. Phosphoribosylaminoimidazole carboxylase, EC 6.3.4.18
   5-amino-1-(5-phospho-D-ribosyl)imidazole + ATP + Bicarbonate -> 5-phosphoribosyl-5-carboxyaminoimidazole + ADP + H+ + Phosphate  (cytosol)
   Genes: k141_8_136 or k141_8_137

10. Phosphoribosylaminoimidazole carboxylase (mutase rxn), EC 5.4.99.18
   5-amino-1-(5-phospho-D-ribosyl)imidazole-4-carboxylate <-> 5-phosphoribosyl-5-carboxyaminoimidazole  (cytosol)
   Genes: k141_8_137

11. Fumarate dependent DHORD, EC 1.3.98.1
   (S)-Dihydroorotate + Fumarate -> Orotate + Succinate  (cytosol)
   Genes: k141_57_46

12. Orotate phosphoribosyltransferase, EC 2.4.2.10
   Orotidine 5'-phosphate + Diphosphate <-> Orotate + 5-Phospho-alpha-D-ribose 1-diphosphate  (cytosol)
   Genes: k141_26_3 or k141_7_30

13. Glutamine phosphoribosyldiphosphate amidotransferase, EC 2.4.2.14
   L-Glutamine + H2O + 5-Phospho-alpha-D-ribose 1-diphosphate -> L-Glutamate + Diphosphate + 5-Phospho-beta-D-ribosylamine  (cytosol)
   Genes: k141_8_128

14. Phosphoribosylglycinamide synthase, EC 6.3.4.13
   ATP + Glycine + 5-Phospho-beta-D-ribosylamine <-> ADP + N1-(5-Phospho-D-ribosyl)glycinamide + H+ + Phosphate  (cytosol)
   Genes: k141_8_130

15. GAR transformylase-T, EC 2.1.2.-
   ATP + Formate + N1-(5-Phospho-D-ribosyl)glycinamide -> ADP + N2-Formyl-N1-(5-phospho-D-ribosyl)glycinamide + H+ + Phosphate  (cytosol)
   Genes: k141_8_110

16. Aspartate carbamoyltransferase, EC 2.1.3.2
   L-Aspartate + Carbamoyl phosphate -> N-Carbamoyl-L-aspartate + H+ + Phosphate  (cytosol)
   Genes: k141_13_60 or k141_26_9 or (k141_26_8 and k141_26_9)

17. Dihydroorotase, EC 3.5.2.3
   (S)-Dihydroorotate + H2O <-> N-Carbamoyl-L-aspartate + H+  (cytosol)
   Genes: k141_26_7 or k141_26_9

18. CTP synthase (glutamine), EC 6.3.4.2
   ATP + L-Glutamine + H2O + UTP -> ADP + CTP + L-Glutamate + 2 H+ + Phosphate  (cytosol)
   Genes: k141_48_96

19. Dihydoorotic acid dehydrogenase (quinone8)
   (S)-Dihydroorotate + Ubiquinone-8 -> Orotate + Ubiquinol-8  (cytosol)
   Genes: k141_26_4 or k141_57_46

20. Dihydroorotic acid (menaquinone-8)
   (S)-Dihydroorotate + Menaquinone 8 -> Menaquinol 8 + Orotate  (cytosol)
   Genes: k141_26_4 or k141_57_46 or (k141_26_4 and k141_26_5)

21. Dihydoorotic acid dehydrogenase  irreversible, EC 1.3.99.11
   (S)-Dihydroorotate + O2 -> Hydrogen peroxide + Orotate  (cytosol)
   Genes: k141_26_4 and k141_26_5

22. IMP dehydrogenase, EC 1.1.1.205
   H2O + IMP + Nicotinamide adenine dinucleotide -> H+ + Nicotinamide adenine dinucleotide - reduced + Xanthosine 5'-phosphate  (cytosol)
   Genes: k141_45_50 or k141_5_28 or (k141_45_50 and k141_5_28)

23. GMP synthase, EC 6.3.5.2
   ATP + Ammonium + Xanthosine 5'-phosphate -> AMP + GMP + 2 H+ + Diphosphate  (cytosol)
   Genes: k141_30_8 or k141_48_3

24. Guanylate kinase  GMPdATP, EC 2.7.4.8
   DATP + GMP <-> DADP + GDP  (cytosol)
   Genes: k141_13_58

25. GMP synthase, EC 6.3.5.2
   ATP + L-Glutamine + H2O + Xanthosine 5'-phosphate -> AMP + L-Glutamate + GMP + 2 H+ + Diphosphate  (cytosol)
   Genes: k141_30_8 or k141_48_3

26. Orotidine-5'-phosphate decarboxylase, EC 4.1.1.23
   H+ + Orotidine 5'-phosphate -> CO2 + UMP  (cytosol)
   Genes: k141_26_3 or k141_26_6

27. Phosphoribosylaminoimidazolesuccinocarboxamide synthase, EC 6.3.2.6
   5-amino-1-(5-phospho-D-ribosyl)imidazole-4-carboxylate + L-Aspartate + ATP -> (S)-2-[5-Amino-1-(5-phospho-D-ribosyl)imidazole-4-carboxamido]succinate + ADP + H+ + Phosphate  (cytosol)
   Genes: k141_8_111

28. YUMP synthetase
   Alpha-D-Ribose 5-phosphate + Uracil <-> H2O + Pseudouridine 5 phosphate  (cytosol)
   Genes: k141_17_64 or k141_57_4 or k141_7_23 or (k141_13_7 and k141_7_23)

Genes: k141_67_33, k141_8_64, k141_23_11, k141_7_26, k141_8_136, k141_8_137, k141_13_60, k141_26_9, k141_26_8, k141_48_96, k141_26_4, k141_57_46, k141_26_5, k141_26_7, k141_8_110, k141_8_130, k141_13_58, k141_8_128, k141_30_8, k141_48_3, k141_45_50, k141_5_28, k141_26_3, k141_26_6, k141_7_30, k141_8_129, k141_8_111, k141_8_112, k141_17_64, k141_57_4, k141_7_23, k141_13_7